Soybean_GSMM (LucianaMartins26/DielModels): O-antigen building blocks biosynthesis (E. coli)
Organism: an organism or community that the file does not name
3 reactions and 7 genes.
The model file names no subsystems; reactions are grouped by the subsystem or pathway that their identifiers have in BiGG, VMH, KEGG or MetaCyc, so a group may be only a fragment of its pathway.

- UDP-α-D-galactose <-> UDP-α-D-galactofuranose in the cytosol. UDP-D-galactopyranose furanomutase, no gene assigned.
- β-D-fructofuranose 6-phosphate + L-glutamine <-> D-glucosamine 6-phosphate + L-glutamate in the cytosol. D-fructose-6-phosphate amidotransferase, encoded by GN7V-40605 or GN7V-61704.
- N-acetyl-α-D-glucosamine 1-phosphate + H+ + UTP -> diphosphate + UDP-N-acetyl-α-D-glucosamine in the cytosol. UTP:N-acetyl-alpha-D-glucosamine-1-phosphate uridylyltransferase, encoded by GN7V-64723 or GN7V-65436 or GN7V-66439 or GN7V-50492 or GN7V-61639.